AGORA2 Salmonella enterica subsp enterica serovar Heidelberg str 41566: Pentose and glucuronate interconversions
Organism: Salmonella enterica subsp enterica serovar Heidelberg str 41566
31 reactions and 56 genes.

1. 2-dehydro-3-deoxy-D-pentonate aldolase
   2-Dehydro-3-deoxy-L-pentonate <-> glycolaldehyde + Pyruvate  (cytosol)
   Genes: WP_001198744.1

2. 2-Dehydro-3-deoxy-D-fuconate glycolaldehyde
   2-Dehydro-3-deoxy-D-fuconate <-> (R)-lactaldehyde + Pyruvate  (cytosol)
   Genes: WP_001198744.1

3. lacaldehyde reductase (R-propane-1,2-diol forming), EC 1.1.1.77
   proton + (R)-lactaldehyde + Nicotinamide adenine dinucleotide - reduced <-> (R)-propane-1,2-diol + Nicotinamide adenine dinucleotide  (cytosol)
   Genes: WP_000013557.1 or SEEH1566_RS25960 or WP_000009250.1

4. Lacaldehyde reductase (R-propane-1,2-diol forming), NADPH, EC 1.1.1.21
   proton + (R)-lactaldehyde + Nicotinamide adenine dinucleotide phosphate - reduced <-> (R)-propane-1,2-diol + Nicotinamide adenine dinucleotide phosphate  (cytosol)
   Genes: SEEH1566_RS41740

5. arabinose-5-phosphate isomerase, EC 5.3.1.13
   D-ribulose 5-phosphate(2-) <-> D-Arabinose 5-phosphate  (cytosol)
   Genes: SEEH1566_RS31245 or (SEEH1566_RS48395 or SEEH1566_RS26190)

6. ATP:D-arabinose 5-phosphotransferase
   D-Arabinose + ATP <-> ADP + D-Arabinose 5-phosphate + proton  (cytosol)
   Genes: SEEH1566_RS36825

7. altronate hydrolase, EC 4.2.1.7
   D-Altronate -> 2-Dehydro-3-deoxy-D-gluconate + Water  (cytosol)
   Genes: SEEH1566_RS46340

8. 2-dehydro-3-deoxygluconokinase, EC 2.7.1.178, 2.7.1.45
   2-Dehydro-3-deoxy-D-gluconate + ATP -> 2-Dehydro-3-deoxy-D-gluconate 6-phosphate + ADP + proton  (cytosol)
   Genes: SEEH1566_RS33980

9. 2-deoxy-D-gluconate 3-dehydrogenase
   2-Dehydro-3-deoxy-D-gluconate + Nicotinamide adenine dinucleotide <-> 2,5-Diketo-3-deoxy-D-gluconate + proton + Nicotinamide adenine dinucleotide - reduced  (cytosol)
   Genes: SEEH1566_RS26185 or WP_000602498.1

10. L-arabinose isomerase, EC 5.3.1.4
   L-arabinose <-> L-Ribulose  (cytosol)
   Genes: (SEEH1566_RS30645 or WP_000151691.1) or (SEEH1566_RS41990 or WP_001170618.1 or SEEH1566_RS36455 or SEEH1566_RS41900 or SEEH1566_RS38530)

11. 2-deoxy-D-gluconate 3-dehydrogenase
   2-Deoxy-D-gluconate + Nicotinamide adenine dinucleotide <-> 3-Dehydro-2-deoxy-D-gluconate + proton + Nicotinamide adenine dinucleotide - reduced  (cytosol)
   Genes: WP_000602498.1 or SEEH1566_RS26185

12. D ribose aldose ketose isomerase
   D-ribose <-> D-ribulose  (cytosol)
   Genes: SEEH1566_RS42655

13. L-Galactono-1,4-lactone:oxygen 3-oxidoreductase
   L-Galactono-1,4-lactone + O2 <-> L-ascorbate + Hydrogen peroxide + proton  (cytosol)
   Genes: WP_000853982.1

14. D-Gluconate:NAD+ 5-oxidoreductase
   D-gluconate + Nicotinamide adenine dinucleotide <-> 5-Dehydro-D-gluconate + proton + Nicotinamide adenine dinucleotide - reduced  (cytosol)
   Genes: WP_000998690.1

15. D-Galactono-1,4-lactone hydroxyacylhydrolase
   gamma-D-Galactonolactone + Water <-> D-Galactonate + proton  (cytosol)
   Genes: WP_000560527.1

16. ATP:D-galacturonate 1-phosphotransferase
   ATP + D-Galacturonate <-> ADP + D-Galacturonate 1-phosphate  (cytosol)
   Genes: WP_000132082.1

17. glucuronate isomerase (D-glucuronate), EC 5.3.1.12
   D-glucuronate <-> D-Fructuronate  (cytosol)
   Genes: WP_000190177.1 or SEEH1566_RS26840

18. Mannonate oxidoreductase, EC 1.1.1.57
   D-Mannonate + Nicotinamide adenine dinucleotide <-> D-Fructuronate + proton + Nicotinamide adenine dinucleotide - reduced  (cytosol)
   Genes: (SEEH1566_RS26575 or WP_001181265.1 or SEEH1566_RS38735 or SEEH1566_RS26835) or (WP_000379529.1 or WP_000437120.1)

19. glucuronate isomerase (D-galacturonate), EC 5.3.1.12
   D-Galacturonate <-> D-Tagaturonate  (cytosol)
   Genes: WP_000190177.1 or SEEH1566_RS26840

20. 3-keto-L-gulonate 6-phosphate decarboxylase, EC 4.1.1.85
   3-keto-L-gulonate-6-phosphate + proton -> Carbon dioxide + L-Xylulose 5-phosphate  (cytosol)
   Genes: SEEH1566_RS44985

21. L-ribulose-5-phosphate 3-epimerase, EC 5.1.3.22, 5.-.-.-
   L-Ribulose 5-phosphate <-> L-Xylulose 5-phosphate  (cytosol)
   Genes: 1124942.3.1767_38.peg or 1124942.3.2444_38.peg or 1124942.3.247_38.peg

22. D-mannonate hydrolyase, EC 4.2.1.8
   D-Mannonate -> 2-Dehydro-3-deoxy-D-gluconate + Water  (cytosol)
   Genes: WP_000815487.1 or SEEH1566_RS26830

23. ATP:D-ribulose-5-phosphate 1-phosphotransferase, EC 2.7.1.19
   ATP + D-ribulose 5-phosphate(2-) <-> ADP + proton + D-Ribulose 1,5-bisphosphate  (cytosol)
   Genes: WP_001274690.1 or SEEH1566_RS27570

24. L-ribulose-phosphate 4-epimerase, EC 5.1.3.4
   L-Ribulose 5-phosphate <-> D-xylulose 5-phosphate(2-)  (cytosol)
   Genes: SEEH1566_RS30640 or WP_000893174.1 or WP_000888683.1 or WP_001170775.1

25. Rhamnulokinase, EC 2.7.1.5
   ATP + L-xylulose <-> ADP + proton + L-Xylulose 1-phosphate  (cytosol)
   Genes: WP_000143957.1 or SEEH1566_RS32720

26. UDP galactose:undecaprenyl-phosphate galactose phosphotransferase
   Undecaprenyl phosphate + UDP-D-galactose(2-) <-> alpha-D-Galactosyl-diphosphoundecaprenol + UMP  (cytosol)
   Genes: SEEH1566_RS41890 or WP_000368707.1

27. UDP-glucose 4,6-hydro-lyase (UDP-4-dehydro-6-deoxy-D-glucose-forming)
   UDPglucose <-> Water + UDP-4-dehydro-6-deoxy-D-glucose  (cytosol)
   Genes: SEEH1566_RS26830 or WP_000815487.1

28. UDPglucoseNAD+ oxidoreductase, EC 1.1.1.22
   Water + 2 Nicotinamide adenine dinucleotide + UDPglucose <-> 3 proton + 2 Nicotinamide adenine dinucleotide - reduced + UDP-D-glucuronate  (cytosol)
   Genes: WP_000704831.1 or SEEH1566_RS41880

29. xylose isomerase, EC 5.3.1.5
   aldehydo-D-xylose <-> D-xylulose  (cytosol)
   Genes: (WP_001149561.1 or SEEH1566_RS34225) or (WP_000790037.1 or SEEH1566_RS30390)

30. 3-Dehydro-L-gulonate:NAD+ 2-oxidoreductase, EC 1.1.1.130
   3-dehydro-L-gulonate + Nicotinamide adenine dinucleotide phosphate <-> (4R,5S)-4,5,6-trihydroxy-2,3-dioxohexanoate + proton + Nicotinamide adenine dinucleotide phosphate - reduced  (cytosol)
   Genes: SEEH1566_RS34260 or SEEH1566_RS34260

31. 2,3 dioxo-L-gulonate reductase, EC 1.1.1.-
   (4R,5S)-4,5,6-trihydroxy-2,3-dioxohexanoate + proton + Nicotinamide adenine dinucleotide - reduced -> 3-dehydro-L-gulonate + Nicotinamide adenine dinucleotide  (cytosol)
   Genes: SEEH1566_RS34260 or SEEH1566_RS34260

Genes: WP_001198744.1, SEEH1566_RS34260, SEEH1566_RS31245, SEEH1566_RS48395, SEEH1566_RS26190, SEEH1566_RS46340, SEEH1566_RS36825, SEEH1566_RS30645, WP_000151691.1, SEEH1566_RS41990, WP_001170618.1, SEEH1566_RS36455, SEEH1566_RS41900, SEEH1566_RS38530, SEEH1566_RS33980, SEEH1566_RS26185, WP_000602498.1, SEEH1566_RS42655, WP_000853982.1, WP_000998690.1, WP_000560527.1, WP_000132082.1, WP_000190177.1, SEEH1566_RS26840, SEEH1566_RS44985, WP_000013557.1, SEEH1566_RS25960, WP_000009250.1, SEEH1566_RS41740, SEEH1566_RS26575, WP_001181265.1, SEEH1566_RS38735, SEEH1566_RS26835, WP_000379529.1, WP_000437120.1, WP_000815487.1, SEEH1566_RS26830, WP_001274690.1, SEEH1566_RS27570, 1124942.3.1767_38.peg, 1124942.3.2444_38.peg, 1124942.3.247_38.peg, SEEH1566_RS30640, WP_000893174.1, WP_000888683.1, WP_001170775.1, WP_000143957.1, SEEH1566_RS32720, SEEH1566_RS41890, WP_000368707.1, WP_000704831.1, SEEH1566_RS41880, WP_001149561.1, SEEH1566_RS34225, WP_000790037.1, SEEH1566_RS30390